Propanoate metabolism in Streptococcus suis
Subsystem of 1307.4627 (emmamglass/PATHGENN), a genome-scale metabolic model of Streptococcus suis. It holds 6 reactions and 6 genes.
The model file names no subsystems; reactions are grouped by the subsystem or pathway that their identifiers have in BiGG, VMH, KEGG or MetaCyc, so a group may be only a fragment of its pathway.
The model names genes by KEGG entries, such as ssk:SSUD12_0131. These are probably homologs, not this organism's own genes.

1. ATP:propanoate phosphotransferase, EC 2.7.2.1, 2.7.2.15
   Propionate + ATP <=> ADP + Propionyl phosphate  (cytosol)
   Genes: ssk:SSUD12_0131 or achr:C2U31_11105

2. PTAALT-RXN, EC 2.3.1.-, 2.3.1.222, 2.3.1.8
   Propionyl-CoA + Phosphate <=> Propionyl phosphate + CoA  (cytosol)
   Genes: sst:SSUST3_1087

3. ATP:propanoate adenyltransferase, EC 6.2.1.1, 6.2.1.17
   ATP + Propionate => Propionyladenylate + PPi  (cytosol)
   Genes: llm:llmg_0627

4. Propionyladenylate:Coa Propionyltransferase, EC 6.2.1.1, 6.2.1.17
   CoA + Propionyladenylate <=> AMP + H+ + Propionyl-CoA  (cytosol)
   Genes: llm:llmg_0627

5. 2-Oxobutanoate formate lyase, EC 2.3.1.-, 2.3.1.54
   CoA + 2-Oxobutyrate <=> Formate + Propionyl-CoA  (cytosol)
   Genes: ssq:SSUD9_0205

6. 2-Hydroxybutyrate:NAD+ oxidoreductase, EC 1.1.1.27
   2-Hydroxybutyrate + NAD <=> NADH + H+ + 2-Oxobutyrate  (cytosol)
   Genes: ssb:SSUBM407_0854